Pathway: Biosynthesis of cofactors - Chlamydia psittaci MN
KEGG pathway cpsi01240
Organism: Chlamydia psittaci MN (Prokaryotes > Bacteria > Chlamydiota > Chlamydia)
Projected from a reference pathway through KEGG orthologs, so not all of it need apply to this organism.
Class: Pathway map

## Heme biosynthesis, plants and bacteria, glutamate => heme (module M00121, complete in this genome)
Step 1: L-Glutamate => L-Glutamyl-tRNA(Glu). tRNA(Glu) + L-Glutamate + ATP <=> L-Glutamyl-tRNA(Glu) + Diphosphate + AMP (R05578, EC 6.1.1.17). Catalysed by glutamyl-tRNA synthetase: gltX (B599_0207).
Step 2: L-Glutamyl-tRNA(Glu) => (S)-4-Amino-5-oxopentanoate. L-Glutamyl-tRNA(Glu) + NADPH + H+ <=> (S)-4-Amino-5-oxopentanoate + tRNA(Glu) + NADP+ (R04109, EC 1.2.1.70). Catalysed by glutamyl-tRNA reductase: B599_0035.
Step 3: (S)-4-Amino-5-oxopentanoate => 5-Aminolevulinate. 5-Aminolevulinate <=> (S)-4-Amino-5-oxopentanoate (R02272, EC 5.4.3.8). Catalysed by glutamate-1-semialdehyde 2,1-aminomutase: B599_0679.
Step 4: 5-Aminolevulinate => Porphobilinogen. 2 5-Aminolevulinate <=> Porphobilinogen + 2 H2O (R00036, EC 4.2.1.24). Catalysed by porphobilinogen synthase: hemB (B599_0001).
Step 5: Porphobilinogen => Hydroxymethylbilane. 4 Porphobilinogen + H2O <=> Hydroxymethylbilane + 4 Ammonia (R00084, EC 2.5.1.61). Catalysed by hydroxymethylbilane synthase: B599_0368.
Step 6: Hydroxymethylbilane => Uroporphyrinogen III. Hydroxymethylbilane <=> Uroporphyrinogen III + H2O (R03165, EC 4.2.1.75). Catalysed by uroporphyrinogen-III synthase: B599_0251.
Step 7: Uroporphyrinogen III => Coproporphyrinogen III. Uroporphyrinogen III <=> Coproporphyrinogen III + 4 CO2 (R03197, EC 4.1.1.37). Catalysed by uroporphyrinogen decarboxylase: B599_0933.
Step 8: Coproporphyrinogen III => Protoporphyrinogen IX. Coproporphyrinogen III + 2 S-Adenosyl-L-methionine <=> Protoporphyrinogen IX + 2 CO2 + 2 L-Methionine + 2 5'-Deoxyadenosine (R06895, EC 1.3.98.3). Catalysed by oxygen-independent coproporphyrinogen III oxidase: hemN (B599_0934).
Step 9: Protoporphyrinogen IX => Protoporphyrin. Protoporphyrinogen IX + 3 Oxygen <=> Protoporphyrin + 3 Hydrogen peroxide (R03222, EC 1.3.3.4). Catalysed by protoporphyrinogen/coproporphyrinogen III oxidase: hemG (B599_0935).
Step 10: Protoporphyrin => Heme. Protoporphyrin + Fe2+ <=> Heme + 2 H+ (R00310, EC 4.98.1.1). Catalysed by protoporphyrin/coproporphyrin ferrochelatase: hemH (B599_0155).

## Pyrimidine ribonucleotide biosynthesis, UMP => UDP/UTP,CDP/CTP (module M00052, complete in this genome)
Step 1: UMP <=> UDP. ATP + UMP <=> ADP + UDP (R00158, EC 2.7.4.22). Catalysed by uridylate kinase: pyrH (B599_0056).
Step 2: UDP <=> UTP. ATP + UDP <=> ADP + UTP (R00156, EC 2.7.4.6). Catalysed by nucleoside-diphosphate kinase: ndk (B599_0137).
Step 3: UTP => CTP. ATP + UTP + Ammonia <=> ADP + Orthophosphate + CTP (R00571, EC 6.3.4.2). Catalysed by CTP synthase: B599_0641. Alternatively: ATP + UTP + L-Glutamine + H2O <=> ADP + Orthophosphate + CTP + L-Glutamate (R00573, EC 6.3.4.2). Catalysed by CTP synthase: B599_0641.
Step 4: CTP <=> CDP. ATP + CDP <=> ADP + CTP (R00570, EC 2.7.4.6). Catalysed by nucleoside-diphosphate kinase: ndk.

## Biotin biosynthesis, pimeloyl-ACP/CoA => biotin (module M00123, complete in this genome)
Step 1: Pimeloyl-[acyl-carrier protein] => 8-Amino-7-oxononanoate. Pimeloyl-[acyl-carrier protein] + L-Alanine <=> 8-Amino-7-oxononanoate + Acyl-carrier protein + CO2 (R10124, EC 2.3.1.47). Catalysed by 8-amino-7-oxononanoate synthase: B599_0771.
Step 2: New starting compound: Pimeloyl-CoA => 8-Amino-7-oxononanoate. Pimeloyl-CoA + L-Alanine <=> 8-Amino-7-oxononanoate + CoA + CO2 (R03210, EC 2.3.1.47). Catalysed by 8-amino-7-oxononanoate synthase: B599_0771.
Step 3: 8-Amino-7-oxononanoate => 7,8-Diaminononanoate. S-Adenosyl-L-methionine + 8-Amino-7-oxononanoate <=> S-Adenosyl-4-methylthio-2-oxobutanoate + 7,8-Diaminononanoate (R03231, EC 2.6.1.62). Catalysed by adenosylmethionine---8-amino-7-oxononanoate aminotransferase: bioA (B599_0773).
Step 4: 7,8-Diaminononanoate => Dethiobiotin. ATP + 7,8-Diaminononanoate + CO2 <=> ADP + Orthophosphate + Dethiobiotin (R03182, EC 6.3.3.3). Catalysed by dethiobiotin synthetase: bioD (B599_0772).
Step 5: Dethiobiotin => Biotin. Dethiobiotin + Sulfur donor + 2 S-Adenosyl-L-methionine + 2 e- + 2 H+ <=> Biotin + 2 L-Methionine + 2 5'-Deoxyadenosine (R01078, EC 2.8.1.6). Catalysed by biotin synthase: bioB (B599_0770).

## Riboflavin biosynthesis, plants and bacteria, GTP => riboflavin/FMN/FAD (module M00125, partly present)
Step 1: GTP => 2,5-Diamino-6-(5-phospho-D-ribosylamino)pyrimidin-4(3H)-one. GTP + 4 H2O <=> Formate + 2,5-Diamino-6-(5-phospho-D-ribosylamino)pyrimidin-4(3H)-one + 2 Orthophosphate (R00425, EC 3.5.4.25). Catalysed by 3,4-dihydroxy 2-butanone 4-phosphate synthase / GTP cyclohydrolase II: ribB (B599_0959).
Step 2: 2,5-Diamino-6-(5-phospho-D-ribosylamino)pyrimidin-4(3H)-one => 5-Amino-6-(5'-phosphoribosylamino)uracil. 2,5-Diamino-6-(5-phospho-D-ribosylamino)pyrimidin-4(3H)-one + H2O <=> 5-Amino-6-(5'-phosphoribosylamino)uracil + Ammonia (R03459, EC 3.5.4.26). Catalysed by diaminohydroxyphosphoribosylaminopyrimidine deaminase / 5-amino-6-(5-phosphoribosylamino)uracil reductase: ribD (B599_0960).
Step 3: 5-Amino-6-(5'-phosphoribosylamino)uracil => 5-Amino-6-(5'-phospho-D-ribitylamino)uracil. 5-Amino-6-(5'-phospho-D-ribitylamino)uracil + NADP+ <=> 5-Amino-6-(5'-phosphoribosylamino)uracil + NADPH + H+ (R03458, EC 1.1.1.193). Catalysed by diaminohydroxyphosphoribosylaminopyrimidine deaminase / 5-amino-6-(5-phosphoribosylamino)uracil reductase: ribD.
Step 4: 5-Amino-6-(5'-phospho-D-ribitylamino)uracil => 5-Amino-6-(1-D-ribitylamino)uracil. Reaction R07280. No gene is listed for this step.
Step 5: New starting compound: D-Ribulose 5-phosphate => L-3,4-Dihydroxybutan-2-one 4-phosphate. D-Ribulose 5-phosphate <=> L-3,4-Dihydroxybutan-2-one 4-phosphate + Formate (R07281, EC 4.1.99.12). Catalysed by 3,4-dihydroxy 2-butanone 4-phosphate synthase / GTP cyclohydrolase II: ribB.
Step 6: 5-Amino-6-(1-D-ribitylamino)uracil + L-3,4-Dihydroxybutan-2-one 4-phosphate => 6,7-Dimethyl-8-(D-ribityl)lumazine. 5-Amino-6-(1-D-ribitylamino)uracil + L-3,4-Dihydroxybutan-2-one 4-phosphate <=> 6,7-Dimethyl-8-(D-ribityl)lumazine + 2 H2O + Orthophosphate (R04457, EC 2.5.1.78). Catalysed by 6,7-dimethyl-8-ribityllumazine synthase: ribH (B599_0958).
Step 7: 6,7-Dimethyl-8-(D-ribityl)lumazine => Riboflavin. 2 6,7-Dimethyl-8-(D-ribityl)lumazine <=> Riboflavin + 5-Amino-6-(1-D-ribitylamino)uracil (R00066, EC 2.5.1.9). Catalysed by riboflavin synthase: ribE (B599_0241).
Step 8: Riboflavin => FMN. ATP + Riboflavin <=> ADP + FMN (R00549, EC 2.7.1.26). Catalysed by riboflavin kinase / FMN adenylyltransferase: ribF (B599_0501).
Step 9: FMN => FAD. ATP + FMN <=> Diphosphate + FAD (R00161, EC 2.7.7.2). Catalysed by riboflavin kinase / FMN adenylyltransferase: ribF.

## Pimeloyl-ACP biosynthesis, BioC-BioH pathway, malonyl-ACP => pimeloyl-ACP (module M00572, partly present)
Step 1: Malonyl-[acyl-carrier protein] => Malonyl-[acp] methyl ester. Reaction R09543. No gene is listed for this step.
Step 2: Malonyl-[acp] methyl ester => 3-Ketoglutaryl-[acp] methyl ester. Malonyl-[acp] methyl ester + Malonyl-[acyl-carrier protein] <=> 3-Ketoglutaryl-[acp] methyl ester + CO2 + Acyl-carrier protein (R10115, EC 2.3.1.179). Catalysed by 3-oxoacyl-[acyl-carrier-protein] synthase II: fabF (B599_0904).
Step 3: 3-Ketoglutaryl-[acp] methyl ester => 3-Hydroxyglutaryl-[acp] methyl ester. 3-Ketoglutaryl-[acp] methyl ester + NADPH + H+ <=> 3-Hydroxyglutaryl-[acp] methyl ester + NADP+ (R10116, EC 1.1.1.100). Catalysed by 3-oxoacyl-[acyl-carrier protein] reductase: fabG (B599_0526), B599_0769.
Step 4: 3-Hydroxyglutaryl-[acp] methyl ester => Enoylglutaryl-[acp] methyl ester. 3-Hydroxyglutaryl-[acp] methyl ester <=> Enoylglutaryl-[acp] methyl ester + H2O (R10117, EC 4.2.1.59). Catalysed by 3-hydroxyacyl-[acyl-carrier-protein] dehydratase: fabZ (B599_0103).
Step 5: Enoylglutaryl-[acp] methyl ester => Glutaryl-[acp] methyl ester. Enoylglutaryl-[acp] methyl ester + NADPH + H+ <=> Glutaryl-[acp] methyl ester + NADP+ (R10118, EC 1.3.1.10). Catalysed by enoyl-[acyl-carrier protein] reductase I: B599_0421.
Step 6: Glutaryl-[acp] methyl ester => 3-Ketopimeloyl-[acp] methyl ester. Glutaryl-[acp] methyl ester + Malonyl-[acyl-carrier protein] <=> 3-Ketopimeloyl-[acp] methyl ester + CO2 + Acyl-carrier protein (R10119, EC 2.3.1.179). Catalysed by 3-oxoacyl-[acyl-carrier-protein] synthase II: fabF.
Step 7: 3-Ketopimeloyl-[acp] methyl ester => 3-Hydroxypimeloyl-[acp] methyl ester. 3-Ketopimeloyl-[acp] methyl ester + NADPH + H+ <=> 3-Hydroxypimeloyl-[acp] methyl ester + NADP+ (R10120, EC 1.1.1.100). Catalysed by 3-oxoacyl-[acyl-carrier protein] reductase: fabG, B599_0769.
Step 8: 3-Hydroxypimeloyl-[acp] methyl ester => Enoylpimeloyl-[acp] methyl ester. 3-Hydroxypimeloyl-[acp] methyl ester <=> Enoylpimeloyl-[acp] methyl ester + H2O (R10121, EC 4.2.1.59). Catalysed by 3-hydroxyacyl-[acyl-carrier-protein] dehydratase: fabZ.
Step 9: Enoylpimeloyl-[acp] methyl ester => Pimeloyl-[acyl-carrier protein] methyl ester. Enoylpimeloyl-[acp] methyl ester + NADPH + H+ <=> Pimeloyl-[acyl-carrier protein] methyl ester + NADP+ (R10122, EC 1.3.1.10). Catalysed by enoyl-[acyl-carrier protein] reductase I: B599_0421.
Step 10: Pimeloyl-[acyl-carrier protein] methyl ester => Pimeloyl-[acyl-carrier protein]. Reaction R09725. No gene is listed for this step.

## Heme biosynthesis, bacteria, glutamyl-tRNA => coproporphyrin III => heme (module M00926, partly present)
Step 1: L-Glutamyl-tRNA(Glu) => (S)-4-Amino-5-oxopentanoate. Reaction R04109 (B599_0035), as in step 2 of module M00121.
Step 2: (S)-4-Amino-5-oxopentanoate => 5-Aminolevulinate. Reaction R02272 (B599_0679), as in step 3 of module M00121.
Step 3: 5-Aminolevulinate => Porphobilinogen. Reaction R00036 (hemB), as in step 4 of module M00121.
Step 4: Porphobilinogen => Hydroxymethylbilane. Reaction R00084 (B599_0368), as in step 5 of module M00121.
Step 5: Hydroxymethylbilane => Uroporphyrinogen III. Reaction R03165 (B599_0251), as in step 6 of module M00121.
Step 6: Uroporphyrinogen III => Coproporphyrinogen III. Reaction R03197 (B599_0933), as in step 7 of module M00121.
Step 7: Coproporphyrinogen III => Coproporphyrin III. Coproporphyrinogen III + 3 Oxygen <=> Coproporphyrin III + 3 Hydrogen peroxide (R04178, EC 1.3.3.15). Catalysed by protoporphyrinogen/coproporphyrinogen III oxidase: hemG.
Step 8: Coproporphyrin III => Fe-coproporphyrin III. Fe-coproporphyrin III + 2 H+ <=> Coproporphyrin III + Fe2+ (R11329, EC 4.99.1.9). Catalysed by protoporphyrin/coproporphyrin ferrochelatase: hemH.
Step 9: Fe-coproporphyrin III => Heme. Reaction R11522. No gene is listed for this step.

## Tetrahydrofolate biosynthesis, mediated by ribA and trpF, GTP => THF (module M00840, partly present)
Step 1: GTP => 2,5-Diamino-6-(5-phospho-D-ribosylamino)pyrimidin-4(3H)-one. Reaction R00425 (ribB), as in step 1 of module M00125.
Step 2: 2,5-Diamino-6-(5-phospho-D-ribosylamino)pyrimidin-4(3H)-one => Dihydroneopterin phosphate. Reaction R11072. No gene is listed for this step.
Step 3: Dihydroneopterin phosphate => 7,8-Dihydroneopterin. Reaction R04621. No gene is listed for this step.
Step 4: 7,8-Dihydroneopterin => 6-(Hydroxymethyl)-7,8-dihydropterin. 7,8-Dihydroneopterin <=> Glycolaldehyde + 6-(Hydroxymethyl)-7,8-dihydropterin (R03504, EC 4.1.2.25). Catalysed by 7,8-dihydroneopterin aldolase/epimerase/oxygenase: folB (B599_1069).
Step 5: 6-(Hydroxymethyl)-7,8-dihydropterin => 6-Hydroxymethyl-7,8-dihydropterin diphosphate. ATP + 6-(Hydroxymethyl)-7,8-dihydropterin <=> AMP + 6-Hydroxymethyl-7,8-dihydropterin diphosphate (R03503, EC 2.7.6.3). Catalysed by 2-amino-4-hydroxy-6-hydroxymethyldihydropteridine diphosphokinase / dihydropteroate synthase: folK (B599_1068).
Step 6: From the product of step 4: 6-(Hydroxymethyl)-7,8-dihydropterin => Dihydropteroate. 6-(Hydroxymethyl)-7,8-dihydropterin + 4-Aminobenzoate <=> Dihydropteroate + H2O (R03066, EC 2.5.1.15). Catalysed by 2-amino-4-hydroxy-6-hydroxymethyldihydropteridine diphosphokinase / dihydropteroate synthase: folK.
Step 7: From the product of step 5: 6-Hydroxymethyl-7,8-dihydropterin diphosphate => Dihydropteroate. 6-Hydroxymethyl-7,8-dihydropterin diphosphate + 4-Aminobenzoate <=> Diphosphate + Dihydropteroate (R03067, EC 2.5.1.15). Catalysed by 2-amino-4-hydroxy-6-hydroxymethyldihydropteridine diphosphokinase / dihydropteroate synthase: folK.
Step 8: Dihydropteroate => Dihydrofolate. ATP + Dihydropteroate + L-Glutamate <=> ADP + Orthophosphate + Dihydrofolate (R02237, EC 6.3.2.12, 6.3.2.17). Catalysed by dihydrofolate synthase / folylpolyglutamate synthase: B599_1066.
Step 9: Dihydrofolate <=> Tetrahydrofolate. Tetrahydrofolate + NAD+ <=> Dihydrofolate + NADH + H+ (R00936, EC 1.5.1.3). Catalysed by dihydrofolate reductase: B599_1067. Alternatively: Tetrahydrofolate + NADP+ <=> Dihydrofolate + NADPH + H+ (R00939, EC 1.5.1.3). Catalysed by dihydrofolate reductase: B599_1067.

## C1-unit interconversion, prokaryotes (module M00140, partly present)
Step 1: Tetrahydrofolate => 5,10-Methylenetetrahydrofolate. 5,10-Methylenetetrahydrofolate + Glycine + H2O <=> Tetrahydrofolate + L-Serine (R00945, EC 2.1.2.1). Catalysed by glycine hydroxymethyltransferase: glyA (B599_0252).
Step 2: 5,10-Methylenetetrahydrofolate <=> 5,10-Methenyltetrahydrofolate. 5,10-Methylenetetrahydrofolate + NADP+ <=> 5,10-Methenyltetrahydrofolate + NADPH (R01220, EC 1.5.1.5). Catalysed by methylenetetrahydrofolate dehydrogenase (NADP+) / methenyltetrahydrofolate cyclohydrolase: B599_0487.
Step 3: 5,10-Methenyltetrahydrofolate <=> 10-Formyltetrahydrofolate. 5,10-Methenyltetrahydrofolate + H2O <=> 10-Formyltetrahydrofolate + H+ (R01655, EC 3.5.4.9). Catalysed by methylenetetrahydrofolate dehydrogenase (NADP+) / methenyltetrahydrofolate cyclohydrolase: B599_0487.
Step 4: 10-Formyltetrahydrofolate => Tetrahydrofolate. Reaction R00943. No gene is listed for this step.

## Adenine ribonucleotide biosynthesis, IMP => ADP,ATP (module M00049, partly present)
Step 1: IMP => N6-(1,2-Dicarboxyethyl)-AMP. Reaction R01135. No gene is listed for this step.
Step 2: N6-(1,2-Dicarboxyethyl)-AMP => AMP. Reaction R01083. No gene is listed for this step.
Step 3: AMP => ADP. ATP + AMP <=> 2 ADP (R00127, EC 2.7.4.3). Catalysed by adenylate kinase: B599_0579.
Step 4: ADP => ATP. ATP + NDP <=> ADP + Nucleoside triphosphate (R00331, EC 2.7.4.6). Catalysed by nucleoside-diphosphate kinase: ndk.

## Lipoic acid biosynthesis, plants and bacteria, octanoyl-ACP => dihydrolipoyl-E2/H (module M00881, partly present)
Step 1: Octanoyl-[acp] => [Lipoyl-carrier protein E2]-N6-octanoyl-L-lysine. Reaction R12427. No gene is listed for this step.
Step 2: [Lipoyl-carrier protein E2]-N6-octanoyl-L-lysine => Enzyme N6-(dihydrolipoyl)lysine. [Lipoyl-carrier protein E2]-N6-octanoyl-L-lysine + [Fe-S] cluster scaffold protein carrying a [4Fe-4S]2+ cluster + 2 S-Adenosyl-L-methionine + 2 Reduced [2Fe-2S] ferredoxin + 8 H+ <=> Enzyme N6-(dihydrolipoyl)lysine + [Fe-S] cluster scaffold protein + 2 Hydrogen sulfide + 4 Fe2+ + 2 L-Methionine + 2 5'-Deoxyadenosine + 2 Oxidized [2Fe-2S] ferredoxin (R12423, EC 2.8.1.8). Catalysed by lipoyl synthase: lipA (B599_1000).
Step 3: From the substrate of step 1: Octanoyl-[acp] => [Glycine cleavage system H]-N6-octanoyl-L-lysine. Reaction R12428. No gene is listed for this step.
Step 4: [Glycine cleavage system H]-N6-octanoyl-L-lysine => Dihydrolipoylprotein. [Glycine cleavage system H]-N6-octanoyl-L-lysine + [Fe-S] cluster scaffold protein carrying a [4Fe-4S]2+ cluster + 2 S-Adenosyl-L-methionine + 2 Reduced [2Fe-2S] ferredoxin + 8 H+ <=> Dihydrolipoylprotein + [Fe-S] cluster scaffold protein + 2 Hydrogen sulfide + 4 Fe2+ + 2 L-Methionine + 2 5'-Deoxyadenosine + 2 Oxidized [2Fe-2S] ferredoxin (R12424, EC 2.8.1.8). Catalysed by lipoyl synthase: lipA.

## Further reactions
* 4-Amino-5-hydroxymethyl-2-methylpyrimidine diphosphate + 2-(2-Carboxy-4-methylthiazol-5-yl)ethyl phosphate => Thiamin monophosphate. 4-Amino-5-hydroxymethyl-2-methylpyrimidine diphosphate + 2-(2-Carboxy-4-methylthiazol-5-yl)ethyl phosphate <=> Thiamin monophosphate + Diphosphate + CO2 (R10712, EC 2.5.1.3). Catalysed by thiamine-phosphate pyrophosphorylase: thiE (B599_0231).
* Demethylmenaquinol => Menaquinol. Demethylmenaquinol + S-Adenosyl-L-methionine <=> Menaquinol + S-Adenosyl-L-homocysteine (R09736, EC 2.1.1.163). Catalysed by demethylmenaquinone methyltransferase / 2-methoxy-6-polyprenyl-1,4-benzoquinol methylase: B599_0256.
* 4-Hydroxybenzoate + all-trans-Polyprenyl diphosphate => 4-Hydroxy-3-polyprenylbenzoate. all-trans-Polyprenyl diphosphate + 4-Hydroxybenzoate <=> 4-Hydroxy-3-polyprenylbenzoate + Diphosphate (R05000, EC 2.5.1.39). Catalysed by 4-hydroxybenzoate polyprenyltransferase: B599_0557.
* 4-Hydroxy-3-polyprenylbenzoate => 2-Polyprenylphenol. 2-Polyprenylphenol + CO2 <=> 4-Hydroxy-3-polyprenylbenzoate (R04985, EC 4.1.1.98). Catalysed by flavin prenyltransferase: B599_0558.
* 2-Methoxy-6-all-trans-polyprenyl-1,4-benzoquinol => 5-Methoxy-2-methyl-3-(all-trans-polyprenyl)benzene-1,4-diol. S-Adenosyl-L-methionine + 2-Methoxy-6-all-trans-polyprenyl-1,4-benzoquinol <=> S-Adenosyl-L-homocysteine + 5-Methoxy-2-methyl-3-(all-trans-polyprenyl)benzene-1,4-diol (R09737, EC 2.1.1.201). Catalysed by demethylmenaquinone methyltransferase / 2-methoxy-6-polyprenyl-1,4-benzoquinol methylase: B599_0256.
* Orotate + 5-Phospho-alpha-D-ribose 1-diphosphate => Orotidine 5'-phosphate. Orotidine 5'-phosphate + Diphosphate <=> Orotate + 5-Phospho-alpha-D-ribose 1-diphosphate (R01870, EC 2.4.2.10). Catalysed by orotate phosphoribosyltransferase: B599_0150.
* 3-[(1-Carboxyvinyl)oxy]benzoate => 6-Amino-6-deoxyfutalosine. S-Adenosyl-L-methionine + 3-[(1-Carboxyvinyl)oxy]benzoate + H2O <=> 6-Amino-6-deoxyfutalosine + L-Methionine + HCO3- (R10667, EC 2.5.1.120). Catalysed by aminodeoxyfutalosine synthase: B599_0258.
* Dehypoxanthine futalosine => Cyclic dehypoxanthine futalosine. Dehypoxanthine futalosine + S-Adenosyl-L-methionine <=> Cyclic dehypoxanthine futalosine + 5'-Deoxyadenosine + L-Methionine (R08588, EC 1.21.98.1). Catalysed by cyclic dehypoxanthinyl futalosine synthase: B599_0909.
* Dephospho-CoA => CoA. ATP + Dephospho-CoA <=> ADP + CoA (R00130, EC 2.7.1.24). Catalysed by dephospho-CoA kinase: coaE (B599_0146).
* 8-Amino-7-(carboxyamino)nonanoate => Dethiobiotin. 8-Amino-7-(carboxyamino)nonanoate + ATP <=> Dethiobiotin + ADP + Orthophosphate (R12934, EC 6.3.3.3). Catalysed by dethiobiotin synthetase: bioD.
* 4-Methyl-5-(2-phosphooxyethyl)thiazole + 4-Amino-5-hydroxymethyl-2-methylpyrimidine diphosphate => Thiamin monophosphate. 4-Amino-5-hydroxymethyl-2-methylpyrimidine diphosphate + 4-Methyl-5-(2-phosphooxyethyl)thiazole <=> Diphosphate + Thiamin monophosphate (R03223, EC 2.5.1.3). Catalysed by thiamine-phosphate pyrophosphorylase: thiE.
* Dihydrofolate <=> Folate. Dihydrofolate + NAD+ <=> Folate + NADH + H+ (R02235, EC 1.5.1.3). Catalysed by dihydrofolate reductase: B599_1067.
* Folate => Tetrahydrofolate. Tetrahydrofolate + 2 NAD+ <=> Folate + 2 NADH + 2 H+ (R00937, EC 1.5.1.3). Catalysed by dihydrofolate reductase: B599_1067.
* Tetrahydrofolate <=> THF-L-glutamate. ATP + Tetrahydrofolate + L-Glutamate <=> ADP + Orthophosphate + THF-L-glutamate (R00942, EC 6.3.2.17). Catalysed by dihydrofolate synthase / folylpolyglutamate synthase: B599_1066.
* Folate => Tetrahydrofolate. Tetrahydrofolate + 2 NADP+ <=> Folate + 2 NADPH + 2 H+ (R00940, EC 1.5.1.3). Catalysed by dihydrofolate reductase: B599_1067.
* Dihydrofolate <=> Folate. Dihydrofolate + NADP+ <=> Folate + NADPH + H+ (R02236, EC 1.5.1.3). Catalysed by dihydrofolate reductase: B599_1067.
* 5-(2-Hydroxyethyl)-4-methylthiazole => 4-Methyl-5-(2-phosphooxyethyl)thiazole. ATP + 5-(2-Hydroxyethyl)-4-methylthiazole <=> ADP + 4-Methyl-5-(2-phosphooxyethyl)thiazole (R04448, EC 2.7.1.50). Catalysed by hydroxyethylthiazole kinase: B599_0232.
* Enzyme N6-(dihydrolipoyl)lysine <=> Enzyme N6-(lipoyl)lysine. Enzyme N6-(dihydrolipoyl)lysine + NAD+ <=> Enzyme N6-(lipoyl)lysine + NADH + H+ (R07618, EC 1.8.1.4). Catalysed by dihydrolipoyl dehydrogenase: lpdA (B599_0999).
* L-Cysteine => [Enzyme]-S-sulfanylcysteine. [Enzyme]-cysteine + L-Cysteine <=> [Enzyme]-S-sulfanylcysteine + L-Alanine (R07460, EC 2.8.1.7). Catalysed by cysteine desulfurase: B599_0435, B599_0969.
* Octanoic acid => [Lipoyl-carrier protein E2]-N6-octanoyl-L-lysine. ATP + Octanoic acid + Lipoyl-carrier protein E2 <=> [Lipoyl-carrier protein E2]-N6-octanoyl-L-lysine + AMP + Diphosphate (R12429, EC 6.3.1.20). Catalysed by lipoate---protein ligase: B599_0138, B599_0385.
* 7,8-Dihydrobiopterin => Tetrahydrobiopterin. Tetrahydrobiopterin + NADP+ <=> 7,8-Dihydrobiopterin + NADPH + H+ (R11765, EC 1.5.1.3). Catalysed by dihydrofolate reductase: B599_1067.
* THF-polyglutamate <=> THF-polyglutamate. ATP + THF-polyglutamate(n) + L-Glutamate <=> ADP + Orthophosphate + THF-polyglutamate(n+1) (R04241, EC 6.3.2.17). Catalysed by dihydrofolate synthase / folylpolyglutamate synthase: B599_1066.

## Modules complete in this genome
* Pyrimidine ribonucleotide biosynthesis, UMP => UDP/UTP,CDP/CTP (M00052)
* Heme biosynthesis, plants and bacteria, glutamate => heme (M00121)
* Biotin biosynthesis, pimeloyl-ACP/CoA => biotin (M00123)
